chitin derivatives degradation in an organism or community that the file does not name
Subsystem of 376_genome (pavan-kumar-s/community_modelling), a genome-scale metabolic model of an organism or community that the file does not name. It holds 6 reactions and 5 genes.

1. ATP:N-acetyl-D-glucosamine 6-phosphotransferase, EC 2.7.1.59
   N-Acetyl-D-glucosamine + ATP → H+ + ADP + N-Acetyl-D-glucosamine 6-phosphate  (cytosol)
   Genes: NODE_9_77930_78907
   KEGG R01201; MetaNetX MNXR95249

2. N-Acetyl-D-glucosamine-6-phosphate amidohydrolase, EC 3.5.1.25, 3.5.1.80
   H2O + N-Acetyl-D-glucosamine 6-phosphate → Acetate + D-Glucosamine phosphate  (cytosol)
   Genes: NODE_1_1112305_1111121 or NODE_3_291130_289967 or NODE_3_292318_291158
   KEGG R02059; MetaNetX MNXR95528

3. N-Acetyl-D-galactosamine 6-phosphate amidohydrolase, EC 3.5.1.25, 3.5.1.80
   H2O + N-Acetyl-D-galactosamine 6-phosphate ⇌ Acetate + D-Galactosamine 6-phosphate  (cytosol)
   Genes: NODE_1_1112305_1111121 or NODE_3_291130_289967 or NODE_3_292318_291158
   KEGG R05168; MetaNetX MNXR109369

4. D-glucosamine-6-phosphate aminohydrolase (ketol isomerizing), EC 3.5.99.6, 5.3.1.10
   H2O + D-Glucosamine phosphate → NH3 + D-fructose-6-phosphate  (cytosol)
   Genes: NODE_2_1091808_1091020
   KEGG R00765; MetaNetX MNXR99905

5. D-glucosamine-6-phosphate aminohydrolase (ketol isomerizing), EC 3.5.99.6, 5.3.1.10
   H2O + D-Glucosamine phosphate → NH3 + 6-O-phosphonato-beta-D-fructofuranose  (cytosol)
   Genes: NODE_2_1091808_1091020

6. ATP:N-acetyl-D-glucosamine 6-phosphotransferase, EC 2.7.1.59
   ATP + N-Acetyl-beta-D-glucosamine → H+ + ADP + N-Acetyl-D-glucosamine 6-phosphate  (cytosol)
   Genes: NODE_9_77930_78907